Reactions with no subsystem in Cereibacter sphaeroides (part 4 of 5)
Subsystem of f6p_gapfilled (CRISPR-CARB/Rhodobacter_sphaeroides_GEMs), a genome-scale metabolic model of Cereibacter sphaeroides. It holds 937 reactions and 743 genes.

531. D glucose 6 phosphate NADP 1 oxidoreductase (RXN0557_c), EC 1.1.1.49
   D glucose 6 phosphate c + NADP_c <=> 6 phospho D glucono 1 5 lactone c + H_c + NADPH_c  (cytosol)
   Genes: RSP_2734

532. 6 Phospho D glucono 1 5 lactone lactonohydrolase (RXN0558_c), EC 3.1.1.31
   6 phospho D glucono 1 5 lactone c + H2O_c => 6 Phospho D gluconate c + H_c  (cytosol)
   Genes: RSP_2735

533. 6 Phospho D gluconate hydro lyase2 dehydro 3 deoxy 6 phospho D gluconate forming (RXN1094_c), EC 4.2.1.12
   6 Phospho D gluconate c => 2 Keto 3 deoxy 6 phosphogluconate c + H2O_c  (cytosol)
   Genes: RSP_3074 or RSP_0176

534. 3R 3 Hydroxydecanoyl acyl carrier protein hydro lyase (RXN0280_c), EC 2.3.1.86
   R 3 Hydroxydecanoyl acyl carrier protein c <=> 2E Decenoyl acp c + H2O_c  (cytosol)
   Genes: RSP_2172 and RSP_3178

535. 3R 3 Hydroxybutanoyl acyl carrier protein hydro lyase (RXN0281_c), EC 4.2.1.58
   R 3 Hydroxybutanoyl acyl carrier protein c <=> But 2 enoyl acyl carrier protein c + H2O_c  (cytosol)
   Genes: RSP_2172 and RSP_3178

536. 3R 3 Hydroxybutanoyl acyl carrier protein hydro lyase (RXN0282_c), EC 2.3.1.86
   D 3 Hydroxyhexanoyl acp c <=> 2E Hexenoyl acp c + H2O_c  (cytosol)
   Genes: RSP_2172 and RSP_3178

537. 3R 3 Hydroxybutanoyl acyl carrier protein hydro lyase (RXN0283_c), EC 2.3.1.86
   R 3 Hydroxyoctanoyl acyl carrier protein c <=> 2E Octenoyl acp c + H2O_c  (cytosol)
   Genes: RSP_2172 and RSP_3178

538. 3R 3 Hydroxybutanoyl acyl carrier protein hydro lyase (RXN0285_c), EC 2.3.1.86
   D 3 Hydroxydodecanoyl acp c <=> 2E Dodecenoyl acp c + H2O_c  (cytosol)
   Genes: RSP_2172 and RSP_3178

539. 3R 3 Hydroxypalmitoyl acyl carrier protein hydro lyase (RXN0287_c), EC 2.3.1.86
   R 3 hydroxypalmitoyl acyl carrierprotein c <=> H2O_c + 2E Hexadecenoyl acp c  (cytosol)
   Genes: RSP_2172 and RSP_3178

540. S 3 Hydroxyhexadecanoyl CoA hydro lyase (RXN0301_c), EC 4.2.1.74
   S 3 Hydroxyhexadecanoyl CoA c <=> H2O_c + 2E Hexadecenoyl CoA c  (cytosol)
   Genes: RSP_2196

541. S 3 Hydroxytetradecanoyl CoA hydro lyase (RXN0302_c), EC 4.2.1.74
   S 3 Hydroxytetradecanoyl CoA c <=> H2O_c + 2E Tetradecenoyl CoA c  (cytosol)
   Genes: RSP_2196

542. S 3 Hydroxydodecanoyl CoA hydro lyase (RXN0303_c), EC 4.2.1.74
   S 3 Hydroxydodecanoyl CoA c <=> H2O_c + 2E Dodecenoyl CoA c  (cytosol)
   Genes: RSP_2196

543. S Hydroxyoctanoyl CoA hydro lyase (RXN0305_c), EC 4.2.1.74
   S Hydroxyoctanoyl CoA c <=> H2O_c + 2E Octenoyl CoA c  (cytosol)
   Genes: RSP_2196

544. S Hydroxyhexanoyl CoA hydro lyase (RXN0306_c), EC 4.2.1.74
   S Hydroxyhexanoyl CoA c <=> H2O_c + 2E Hexenoyl CoA c  (cytosol)
   Genes: RSP_2196

545. S 3 Hydroxyisobutyryl CoA hydro lyase (RXN0309_c), EC 4.2.1.17
   Methacrylyl CoA c + H2O_c <=> S 3 Hydroxyisobutyryl CoA c  (cytosol)
   Genes: RSP_2196

546. S 3 Hydroxyisobutyryl CoA hydrolase (RXN1404_c), EC 3.1.2.4
   H2O_c + S 3 Hydroxyisobutyryl CoA c => 3 Hydroxyisobutyrate c + CoA_c + 2 H_c  (cytosol)
   Genes: RSP_0155

547. 3 Hydroxy 2 methylpropanoate NAD oxidoreductase (RXN1059_c), EC 1.1.1.35
   3 Hydroxyisobutyrate c + NAD_c <=> 3 Oxo 2 methylpropanoate c + H_c + NADH_c  (cytosol)
   Genes: RSP_0154 or RSP_3171 or RSP_2846 or RSP_2196

548. D gluconate NADP 2 oxidoreductase (RXN0570_c), EC 1.1.1.215
   GLCN_c + NADP_c <=> 2 Keto D gluconic acid c + H_c + NADPH_c  (cytosol)
   Genes: RSP_3366

549. UDP N acetylmuramate NADP oxidoreductase (RXN0574_c), EC 1.1.1.158
   NAD_c + UDP MurNAc c <=> H_c + NADH_c + UDP N acetylglucosamine enolpyruvate c  (cytosol)
   Genes: RSP_2110

550. UDP N acetyl D glucosamine undecaprenyl diphospho N acetylmuramoyl (RXN0584_c), EC 2.4.1.227
   UDP N acetylglucosamine c + Undecaprenyl diphospho N acetylmuramoyl L alanyl D glutamyl meso 2 6 diaminopimeloyl D alanyl D alanine c <=> H_c + Undecaprenyl diphospho N acetylmuramoyl N acetylglucosamine L ala D glu meso 2 6 diaminopimeloyl D ala D ala c + UDP_c  (cytosol)
   Genes: RSP_2107

551. UDP N acetyl D glucosamine N acetyl alpha D muramyloyl L Ala gamma D Glu L Lys D Ala D Ala diphosphoundecaprenol 4 beta N acetylglucosaminlytransferase (RXN0585_c), EC 2.4.1.227
   2 H_c + MurAcoyl L Ala D gamma Glu L Lys D Ala D Ala diphospho undecaprenol c + UDP N acetylglucosamine c <=> Undecaprenyl diphospho N acetylmuramoyl N acetylglucosamine L alanyl gamma D glutamyl L lysyl D alanyl D alanine c + UDP_c  (cytosol)
   Genes: RSP_2107

552. 2 Deoxyuridine 5 diphosphate oxidized thioredoxin 2 oxidoreductase (RXN0777_c), EC 1.17.4.1
   dUDP_c + H2O_c + Oxidized thioredoxin <=> Reduced thioredoxin + UDP_c  (cytosol)
   Genes: RSP_2495 or RSP_3547

553. 2 deoxyribonucleoside diphosphate thioredoxin disulfide 2 oxidoreductase (RXN0750_c), EC 1.17.4.1
   GDP_c + Reduced thioredoxin <=> dGDP_c + H2O_c + Oxidized thioredoxin  (cytosol)
   Genes: RSP_2495 or RSP_3547

554. GDP mannose 4 6 hydro lyase (RXN0347_c), EC 4.2.1.47
   GDP mannose c <=> GDP 4 dehydro D rhamnose c + H2O_c  (cytosol)
   Genes: RSP_4109

555. Phosphatidylglycerophosphate_phosphohydrolase (RXN0373_c), EC 3.1.3.27
   H2O_c + Phosphatidylglycerophosphate_c => Phosphatidylglycerol_c + Phosphate_c  (cytosol)
   Genes: RSP_2834

556. CDP diacylglycerol phosphatidylglycerol 3 phosphatidyltransferase (RXN1352_c), EC 2.7.8.-
   CDP diacylglycerol c + H_c + Phosphatidylglycerol_c <=> Cardiolipin_c + CMP_c  (cytosol)
   Genes: RSP_0473 or RSP_0113

557. ATP polyphosphate phosphotransferase (RXN0522_c), EC 2.7.4.1
   ATP_c + Phosphate_c => ADP_c + PPi_c  (cytosol)
   Genes: RSP_0781

558. chlorophyllide a phytyl diphosphate phytyltransferase (RXN0625_c)
   CPD0048 + Phytyl_diphosphate <=> Bacterio chlorophyll b c + PPi_c  (cytosol)
   Genes: RSP_0279

559. Heme O synthase (RXN0634_c)
   Farnesyldiphosphate_c + H2O_c + Heme_c <=> Heme O + PPi_c  (cytosol)
   Genes: RSP_1827

560. Heme A synthase (RXN0636_c)
   Heme O + O2_c <=> H2O_c + Heme A C49H55FeN4O6  (cytosol)
   Genes: RSP_3831

561. Phosphatidylethanolamine_phosphatidohydrolase (RXN0378_c), EC 3.1.4.4
   H2O_c + Phosphatidylethanolamine_c => 1 2 diacyl sn glycerol 3 phosphate c + Aminoethanol_c + H_c  (cytosol)
   Genes: RSP_0113

562. RXN1826_c
   1 2 diacyl sn glycerol 3 phosphate c + H2O_c <=> 1 2 Diacyl sn glycerol c + Phosphate_c  (cytosol)
   Genes: unknown gene

563. ATP 1 2 diacylglycerol 3 phosphotransferase (RXN0376_c), EC 2.7.1.107
   1 2 Diacyl sn glycerol c + ATP_c => 1 2 diacyl sn glycerol 3 phosphate c + ADP_c + H_c  (cytosol)
   Genes: RSP_3087

564. 1 2 Carboxyphenylamino 1 deoxy D ribulose 5 phosphate (RXN0603_c), EC 4.1.1.48
   1 2 carboxyphenylamino 1 deoxyribulose 5 phosphate c + H_c => Indoleglycerol phosphate c + CO2_c + H2O_c  (cytosol)
   Genes: RSP_6214

565. L serine hydro lyase adding 1 C indol 3 ylglycerol 3 phosphate (RXN0605_c), EC 4.2.1.20
   Indoleglycerol phosphate c + L Serine c <=> Glyceraldehyde3 phosphate c + H2O_c + L Tryptophan c  (cytosol)
   Genes: RSP_3585

566. 1S 2R 1 C indol 3 ylglycerol 3 phosphate D glyceraldehyde 3 phosphate lyase (RXN0606_c), EC 4.2.1.20
   Indoleglycerol phosphate c <=> Glyceraldehyde3 phosphate c + indol_c  (cytosol)
   Genes: (RSP_0831 and RSP_1513) or (RSP_0831 and RSP_3585)

567. 1 Deoxy D xylulose 5 phosphate pyruvate lyase carboxylating (RXN0872_c), EC 2.2.1.7
   Glyceraldehyde3 phosphate c + H_c + Pyruvate_c => CO2_c + 1 deoxy D xylulose5 phosphate c  (cytosol)
   Genes: RSP_0254 or RSP_1134

568. Nicotinate nucleotide pyrophosphate phosphoribosyltransferase carboxylating (RXN1314_c), EC 2.4.2.19
   CO2_c + Nicotinate ribonucleotide c + PPi_c <=> 2 H_c + PRPP_c + Quinolinate_c  (cytosol)
   Genes: RSP_3873

569. L arogenate hydro lyase decarboxylating L phenylalanine forming (RXN0607_c), EC 4.2.1.91
   Pretyrosine_c + H_c => CO2_c + H2O_c + L Phenylalanine c  (cytosol)
   Genes: RSP_0706

570. O phospho L homoserine phosphate lyase adding (RXN0388_c), EC 4.2.99.2
   H2O_c + O Phospho L homoserine c => Phosphate_c + L Threonine c  (cytosol)
   Genes: RSP_1831

571. Phosphoenolpyruvate UDP N acetyl D glucosamine (RXN0573_c), EC 2.5.1.7
   Phosphoenolpyruvate_c + UDP N acetylglucosamine c <=> Phosphate_c + UDP N acetylglucosamine enolpyruvate c  (cytosol)
   Genes: RSP_0633

572. Phosphoenolpyruvate 3 phosphoshikimate (RXN0598_c), EC 2.5.1.19
   Phosphoenolpyruvate_c + 3 phosphoshikimate c <=> 5 O 1 Carboxyvinyl 3 phosphoshikimate c + Phosphate_c  (cytosol)
   Genes: RSP_3592

573. 5 O 1 Carboxyvinyl 3 phosphoshikimate phosphate lyase (RXN0599_c), EC 4.2.3.5
   5 O 1 Carboxyvinyl 3 phosphoshikimate c => Chorismate_c + Phosphate_c  (cytosol)
   Genes: RSP_1389

574. chorismate_pyruvatemutase (RXN0590_c), EC 5.4.99.5
   Chorismate_c <=> Prephenate_c  (cytosol)
   Genes: RSP_0662 or RSP_1049

575. Prephenate NAD oxidoreductasedecarboxylating (RXN0512_c), EC 1.3.1.52
   NAD_c + Prephenate_c => p hydroxyphenylpyruvate c + CO2_c + NADH_c  (cytosol)
   Genes: RSP_6215

576. xanthine NAD oxidoreductase (RXN0697_c), EC 1.1.1.204
   H2O_c + NAD_c + XAN_c <=> H_c + NADH_c + Urate_c  (cytosol)
   Genes: (RSP_3204 and RSP_3206 and RSP_3205) or (RSP_3554 and RSP_3555)

577. prephenate hydro lyase decarboxylating phenylpyruvate forming (RXN0608_c), EC 4.2.1.91
   H_c + Prephenate_c => CO2_c + H2O_c + Phenylpyruvate_c  (cytosol)
   Genes: RSP_0706

578. O Phospho 4 hydroxy L threonine phospho lyase (RXN0389_c), EC 4.2.3.1
   H2O_c + 4 Phosphonooxy threonine c => 4 Hydroxy L threonine c + Phosphate_c  (cytosol)
   Genes: RSP_1831

579. Xanthosine orthophosphate ribosyltransferase (RXN0725_c), EC 2.4.2.1
   Phosphate_c + Xanthosine_c <=> Ribose 1 phosphate c + XAN_c  (cytosol)
   Genes: RSP_2207

580. D Ribose 1 5 phosphomutase (RXN0566_c), EC 5.4.2.7
   Ribose 1 phosphate c <=> ribose 5 phosphate c  (cytosol)
   Genes: RSP_1596 or RSP_2883

581. ATP D ribose 5 phosphate diphosphotransferase (RXN0699_c), EC 2.7.6.1
   ATP_c + ribose 5 phosphate c => AMP_c + H_c + PRPP_c  (cytosol)
   Genes: RSP_2301

582. succinyl CoA glycine C succinyltransferase decarboxylating (RXN0621_c), EC 2.3.1.37
   Glycine_c + H_c + Succinyl CoA c => 5 Aminolevulinate c + CO2_c + CoA_c  (cytosol)
   Genes: RSP_2984

583. 5 aminolevulinate hydro lyase adding 5 aminolevulinate and (RXN0629_c), EC 4.2.1.24
   2 5 Aminolevulinate c <=> 2 H2O_c + H_c + Porphobilinogen_c  (cytosol)
   Genes: RSP_2848

584. O phospho L serine phosphohydrolase (RXN0394_c), EC 3.1.3.3
   H2O_c + phosphoserine_c => Phosphate_c + L Serine c  (cytosol)
   Genes: RSP_1350

585. ATP pyruvate phosphate phosphotransferase (RXN0827_c), EC 2.7.9.1
   ATP_c + Phosphate_c + Pyruvate_c => AMP_c + H_c + Phosphoenolpyruvate_c + PPi_c  (cytosol)
   Genes: RSP_1859

586. Coproporphyrinogen oxygen oxidoreductasedecarboxylating (RXN0630_c), EC 1.3.3.3
   CoproporphyrinogenIII_c + 2 H_c + O2_c => 2 CO2_c + 2 H2O_c + ProtoporphyrinogenIX_c  (cytosol)
   Genes: RSP_0682

587. sarcosine oxygen oxidoreductase demethylating (RXN0406_c), EC 1.5.3.1
   H2O_c + O2_c + Sarcosine_c => Formaldehyde_c + Glycine_c + H2O2_c  (cytosol)
   Genes: (RSP_2689 and RSP_2688 and RSP_2690 and RSP_2686) or (RSP_2689 and RSP_2688 and RSP_2690 and RSP_0638)

588. S hydroxymethylglutathione synthase (RXN0473_c), EC 4.4.1.22
   Formaldehyde_c + GSH_c => S Hydroxymethylglutathione c  (cytosol)
   Genes: RSP_2575

589. alcohol acceptor oxidoreductase (RXN1398_c), EC 1.1.1.244
   Methanol_c + NAD_c <=> Formaldehyde_c + H_c + NADH_c  (cytosol)
   Genes: RSP_2578

590. protoheme ferro lyase protoporphyrin forming (RXN0632_c), EC 4.99.1.1
   Fe2_c + Protoporphyrin_c <=> 2 H_c + Heme_c  (cytosol)
   Genes: RSP_1197

591. precorrin 6Y NADP oxidoreductase (RXN0645_c), EC 1.3.1.54
   NADP_c + Precorrin 6B c <=> 3 H_c + NADPH_c + Precorrin 6A c  (cytosol)
   Genes: RSP_2825

592. Precorrin 8X 11 12 methylmutase (RXN0647_c), EC 5.4.1.2
   H_c + Precorrin 8 c <=> Hydrogenobyrinate_c  (cytosol)
   Genes: RSP_6217

593. cobIyrinic acid a c diamide FMN oxidoreductase (RXN0659_c), EC 1.16.8.1
   2 CobIIyrinate diamide c + FMNH2_c <=> 2 CobIyrinate diamide c + FMN_c + H_c  (cytosol)
   Genes: RSP_3218

594. ATP cobIyrinic acid a c diamide Cobeta adenosyltransferase (RXN0651_c), EC 2.5.1.17
   ATP_c + CobIyrinate diamide c <=> Adenosyl cobyrinate diamide c + Triphosphate_c  (cytosol)
   Genes: RSP_2831

595. Triphosphate_phosphohydrolase (RXN1759_c), EC 3.6.1.1
   H2O_c + Triphosphate_c => H_c + Phosphate_c + PPi_c  (cytosol)
   Genes: RSP_2771 or RSP_0782

596. geranylgeranyl_reductase (RXN0667_c)
   Geranylgeranyl diphosphate c + 3 H_c + 3 NADPH_c => Phytyl_diphosphate + 3 NADP_c  (cytosol)
   Genes: RSP_0277

597. NADPH oxidized thioredoxin oxidoreductase (RXN0768_c), EC 1.8.1.9
   H_c + NADPH_c + Oxidized thioredoxin <=> NADP_c + Reduced thioredoxin  (cytosol)
   Genes: RSP_1576

598. S Malate NADP oxidoreductaseoxaloacetate decarboxylating (RXN0826_c), EC 4.1.1.3
   L Malate c + NADP_c => CO2_c + NADPH_c + Pyruvate_c  (cytosol)
   Genes: RSP_1217 or RSP_1593

599. 5 amino 6 5 phosphoribitylaminouracil NADP 1 oxidoreductase (RXN0832_c), EC 1.1.1.193
   5 Amino 6 5 phosphoribitylaminouracil c + NADP_c <=> 5 Amino 6 5 phosphoribosylaminouracil c + H_c + NADPH_c  (cytosol)
   Genes: RSP_0393

600. 2 Oxo 4 methyl 3 carboxypentanoate decarboxylation (RXN0676_c)
   2 isopropyl 3 oxosuccinate c + H_c => 4MOP_c + CO2_c  (cytosol)
   Genes: unknown gene

601. L Leucine 2 oxoglutarate aminotransferase (RXN1042_c), EC 2.6.1.6
   2 Oxoglutarate c + L Leucine c <=> 4MOP_c + L Glutamate c  (cytosol)
   Genes: RSP_1140

602. 4 methyl 2 oxopentanoate dihydrolipoyllysine residue 2 methylpropanoyltransferase lipoyllysine 2 oxidoreductase decarboxylating acceptor 2 methylpropanoylating (RXN1053_c), EC 1.2.4.4
   4MOP_c + H_c + Lipoamide_c => S 3 Methylbutanoyl dihydrolipoamide E c + CO2_c  (cytosol)
   Genes: RSP_1294

603. 2 methylpropanoyl CoA enzyme N6 dihydrolipoyllysine S 2 methylpropanoyltransferase (RXN1057_c), EC 2.3.1.168
   Dihydrolipoamide_c + Isovaleryl CoA c <=> S 3 Methylbutanoyl dihydrolipoamide E c + CoA_c + H_c  (cytosol)
   Genes: unknown gene

604. 2 oxoadipate dehydrogenase complex (RXN0861_c), EC 2.3.1.61
   2 Oxoadipate c + CoA_c + NAD_c => CO2_c + Glutaryl CoA c + NADH_c  (cytosol)
   Genes: RSP_0965

605. Glutaryl CoA dihydrolipoamide S succinyltransferase (RXN0863_c), EC 2.3.1.61
   Dihydrolipoamide_c + Glutaryl CoA c + H_c <=> S Glutaryldihydrolipoamide E c + CoA_c  (cytosol)
   Genes: RSP_0964

606. succinyl CoA enzyme N6 dihydrolipoyllysine S succinyltransferase (RXN0862_c), EC 2.3.1.61
   Dihydrolipoamide_c + H_c + Succinyl CoA c <=> CoA_c + S Succinyldihydrolipoamide c  (cytosol)
   Genes: RSP_0964

607. Long chain carboxylate CoA ligase AMP forming (RXN1323_c)
   ATP_c + CoA_c + Palmitate_c => Acyl CoA c + AMP_c + PPi_c  (cytosol)
   Genes: RSP_1041

608. Orotidine 5 phosphate diphosphate (RXN0790_c), EC 2.4.2.10
   Orotidylic acid c + PPi_c <=> Orotate_c + PRPP_c  (cytosol)
   Genes: RSP_1929

609. S dihydroorotate NAD oxidoreductase (RXN1444_c), EC 1.3.3.2
   S Dihydroorotate c + NAD_c <=> H_c + NADH_c + Orotate_c  (cytosol)
   Genes: RSP_0957

610. Guanine_aminohydrolase (RXN0747_c), EC 3.5.4.3
   Guanine_c + H2O_c + H_c => NH3_c + XAN_c  (cytosol)
   Genes: RSP_1896

611. Xanthosine_ribohydrolase (RXN0732_c), EC 3.2.2.8
   H2O_c + Xanthosine_c <=> D Ribose c + XAN_c  (cytosol)
   Genes: RSP_2914

612. Guanosine_ribohydrolase (RXN0730_c), EC 3.2.2.8
   Guanosine_c + H2O_c <=> Guanine_c + D Ribose c  (cytosol)
   Genes: RSP_2914

613. Cytidine_ribohydrolase (RXN1313_c), EC 3.2.2.8
   Cytidine + H2O_c <=> Cytosine_c + D Ribose c  (cytosol)
   Genes: RSP_2914

614. XMP diphosphate 5 phospho alpha D ribosyltransferase (RXN0745_c), EC 2.4.2.22
   PRPP_c + XAN_c => PPi_c + XMP_c  (cytosol)
   Genes: RSP_2342 or RSP_2786

615. ATP FMN adenylyltransferase (RXN0836_c), EC 2.7.7.2
   ATP_c + FMN_c + H_c <=> FAD_c + PPi_c  (cytosol)
   Genes: RSP_2304

616. methylpropanoyl CoA acceptor 2 3 oxidoreductase (RXN0259_c), EC 1.3.99.12
   FAD_c + Isobutyryl CoA c <=> Methacrylyl CoA c + FADH2_c  (cytosol)
   Genes: RSP_0156 or RSP_1679

617. choline acceptor 1 oxidoreductase (RXN0403_c), EC 1.1.99.1
   Choline_c + FAD_c <=> Betaine aldehyde c + FADH2_c  (cytosol)
   Genes: RSP_2184

618. Electron transferring flavoprotein ubiquinone oxidoreductase (RXN1079_c)
   FADH2_c + Q_c <=> FAD_c + QH2_c  (cytosol)
   Genes: RSP_1777

619. CustomReaction (RXN0498_c)
   D Phenylalanine c + FAD_c + H2O_c => FADH2_c + NH3_c + Phenylpyruvate_c  (cytosol)
   Genes: RSP_2316 or RSP_3113

620. protoporphyrinogen IX oxygen oxidoreductase (RXN1445_c)
   FAD_c + ProtoporphyrinogenIX_c <=> FADH2_c + 4 H_c + Protoporphyrin_c  (cytosol)
   Genes: RSP_1508

621. Adenosine_aminohydrolase (RXN0756_c), EC 3.5.4.4
   Adenosine_c + H2O_c + H_c => Inosine_c + NH3_c  (cytosol)
   Genes: RSP_1597

622. Deoxyadenosine_aminohydrolase (RXN0757_c), EC 3.5.4.4
   Deoxyadenosine_c + H2O_c + H_c => Deoxyinosine_c + NH3_c  (cytosol)
   Genes: RSP_1597

623. 2 3 Cyclic AMP 3 nucleotidohydrolase (RXN0760_c), EC 3.1.4.16
   2 3 Cyclic AMP c + H2O_c <=> 3 AMP c + H_c  (cytosol)
   Genes: RSP_0709

624. adenosine 3 phosphate phosphohydrolase (RXN0720_c), EC 3.1.3.6
   3 AMP c + H2O_c => Adenosine_c + Phosphate_c  (cytosol)
   Genes: RSP_2545

625. 1 4 alpha D Glucan orthophosphate alpha D glucosyltransferase (RXN0849_c)
   Glycogen_c + Phosphate_c => Glucose 1 phosphate c  (cytosol)
   Genes: RSP_2887

626. alpha D Glucose 1 phosphate 1 6 phosphomutase (RXN0038_c), EC 5.4.2.2
   Glucose 1 phosphate c <=> D glucose 6 phosphate c  (cytosol)
   Genes: RSP_2883

627. UDP glucose D glucose 6 phosphate 1 alpha D glucosyltransferase (RXN0844_c), EC 2.4.1.15
   D glucose 6 phosphate c + UDP glucose c <=> H_c + Trehalose 6 phosphate c + UDP_c  (cytosol)
   Genes: RSP_0948

628. 2 3 Cyclic GMP 3 nucleotidohydrolase (RXN0761_c), EC 3.1.4.16
   2 3 Cyclic GMP c + H2O_c <=> Gp_c + H_c  (cytosol)
   Genes: RSP_0709

629. Guanosine 3 phosphate phosphohydrolase (RXN0721_c), EC 3.1.3.6
   Gp_c + H2O_c => Guanosine_c + Phosphate_c  (cytosol)
   Genes: RSP_2545

630. acetyl phosphate sulfite S acetyltransferase acyl phosphate hydrolysing 2 oxoethyl forming (RXN0870_c), EC 2.3.3.15
   Sulfoacetaldehyde_c + Phosphate_c => Acetylphosphate_c + H_c + Sulfite_c  (cytosol)
   Genes: RSP_4011

631. S ureidoglycolate amidohydrolase decarboxylating (RXN0767_c), EC 3.5.3.19
   H2O_c + 2 H_c + Ureidoglycolate_c => CO2_c + Glyoxylate_c + 2 NH3_c  (cytosol)
   Genes: RSP_1552

632. 3 oxalomalate glyoxylate lyase oxaloacetate forming (RXN1775_c), EC 4.1.3.13
   3 Oxalomalate c <=> Glyoxylate_c + Oxaloacetate_c  (cytosol)
   Genes: unknown gene

633. L arogenate 2 oxoglutarate aminotransferase (RXN0609_c), EC 2.6.1.78
   Pretyrosine_c + Oxaloacetate_c <=> L Aspartate c + Prephenate_c  (cytosol)
   Genes: RSP_0886

634. L Aspartate tRNAAsp ligase AMP forming (RXN0057_c), EC 6.1.1.12
   L Aspartate c + ATP_c + tRNAAsp_c => AMP_c + L Aspartyl tRNAAsp c + PPi_c  (cytosol)
   Genes: RSP_0815 and (RSP_4316 or RSP_4317)

635. dTTP alpha D glucose 1 phosphate thymidylyltransferase (RXN0854_c), EC 2.7.7.33
   TTP_c + Glucose 1 phosphate c + H_c <=> dTDPglucose_c + PPi_c  (cytosol)
   Genes: RSP_3848

636. dTDPglucose 4 6 hydro lyase (RXN0855_c), EC 4.2.1.46
   dTDPglucose_c => dTDP 4 oxo 6 deoxy D glucose c + H2O_c  (cytosol)
   Genes: RSP_3844 or RSP_0514 or RSP_0160

637. dTDP 4 dehydro 6 deoxy D glucose 3 5 epimerase (RXN0856_c), EC 5.1.3.13
   dTDP 4 oxo 6 deoxy D glucose c <=> dTDP 4 oxo L rhamnose c  (cytosol)
   Genes: RSP_0024 or RSP_3843

638. dTDP 6 deoxy L mannose NADP 4 oxidoreductase (RXN0857_c), EC 1.1.1.133
   dTDP rhamnose c + NADP_c <=> dTDP 4 oxo L rhamnose c + H_c + NADPH_c  (cytosol)
   Genes: RSP_3845

639. orotidine 5 phosphate carboxy lyase UMP forming (RXN0791_c), EC 4.1.1.23
   H_c + Orotidylic acid c => CO2_c + UMP_c  (cytosol)
   Genes: RSP_1404

640. UDPMurAcoyl L Ala D gamma Glu L Lys D Ala D Ala undecaprenyl (RXN0582_c), EC 2.7.8.13
   UDPMurAcoyl L Ala D gamma Glu L Lys D Ala D Ala c + Undecaprenylphosphate_c <=> MurAcoyl L Ala D gamma Glu L Lys D Ala D Ala diphospho undecaprenol c + UMP_c  (cytosol)
   Genes: RSP_2101

641. Uridine 5 monophosphate phosphohydrolase (RXN0783_c), EC 3.1.3.5
   H2O_c + UMP_c => Phosphate_c + Uridine_c  (cytosol)
   Genes: RSP_0955 or RSP_2545

642. Polyphosphate_phosphohydrolase (RXN1815_c)
   Polyphosphate + H2O_c <=> Phosphate_c  (cytosol)
   Genes: RSP_2771 or RSP_0782

643. 3 Phospho 5 adenylyl sulfate 3 phosphohydrolase (RXN1818_c), EC 3.1.3.7
   H2O_c + 3 phosphoadenylylsulfate c <=> APS_c + Phosphate_c  (cytosol)
   Genes: RSP_1161

644. ATP sulfate adenylyltransferase (RXN1817_c), EC 2.7.7.4
   ATP_c + H_c + Sulfate_c <=> APS_c + PPi_c  (cytosol)
   Genes: RSP_1575

645. CTP 2 C Methyl D erythritol 4 phosphate cytidylyltransferase (RXN0874_c), EC 2.7.7.60
   2 C methyl D erythritol4 phosphate c + CTP_c + H_c <=> 4 cytidine5 diphospho 2 C methyl D erythritol c + PPi_c  (cytosol)
   Genes: RSP_2835

646. CTP diphosphate lyase cyclizing 3 5 cyclic CMP forming (RXN1762_c), EC 4.6.1.6
   3 5 Cyclic CMP c + PPi_c => CTP_c  (cytosol)
   Genes: unknown gene

647. CTP_aminohydrolase (RXN0796_c), EC 3.5.4.13
   CTP_c + H2O_c + H_c => NH3_c + UTP_c  (cytosol)
   Genes: RSP_2609

648. Uridine triphosphate pyrophosphohydrolase (RXN0775_c), EC 3.6.1.19
   H2O_c + UTP_c => H_c + PPi_c + UMP_c  (cytosol)
   Genes: RSP_2912

649. dCTP_aminohydrolase (RXN0797_c), EC 3.5.4.13
   dCTP_c + H2O_c + H_c => dUTP_c + NH3_c  (cytosol)
   Genes: RSP_2609

650. dUTP_nucleotidohydrolase (RXN0776_c), EC 3.6.1.23
   dUTP_c + H2O_c => dUMP_c + H_c + PPi_c  (cytosol)
   Genes: RSP_2912 or RSP_0598

651. 5 10 Methylenetetrahydrofolate dUMP C methyltransferase (RXN0805_c), EC 2.1.1.45
   dUMP_c + 5 10 Methylenetetrahydrofolate c => Dihydrofolate_c + dTMP_c  (cytosol)
   Genes: RSP_0390

652. 2 Deoxycytidine 5 monophosphate phosphohydrolase (RXN0785_c), EC 3.1.3.5
   dTMP_c + H2O_c => Phosphate_c + Thymidine_c  (cytosol)
   Genes: RSP_0955 or RSP_2545

653. 5 6 Dihydrouracil amidohydrolase (RXN0799_c), EC 3.5.2.2
   Hydrouracil_c + H2O_c <=> 3 Ureidopropanoate c + H_c  (cytosol)
   Genes: RSP_0183 or RSP_3462

654. 5 6 Dihydrothymine amidohydrolase (RXN0800_c), EC 3.5.2.2
   Dihydrothymine_c + H2O_c <=> 3 Ureidoisobutyrate c + H_c  (cytosol)
   Genes: RSP_0183 or RSP_3462

655. 5 Methylcytosine aminohydrolase (RXN0802_c), EC 3.5.4.1
   5 Methylcytosine c + H2O_c + H_c => NH3_c + Thymine_c  (cytosol)
   Genes: RSP_0341

656. Deoxycytidine_aminohydrolase (RXN0807_c), EC 3.5.4.5
   Deoxycytidine_c + H2O_c + H_c => Deoxyuridine_c + NH3_c  (cytosol)
   Genes: RSP_1594 or RSP_2267

657. Dihydrolipoamide NAD oxidoreductase (RXN0815_c), EC 1.8.1.4
   Dihydrolipoamide_c + NAD_c <=> H_c + Lipoamide_c + NADH_c  (cytosol)
   Genes: RSP_2968 or RSP_0962

658. S Lactate ferricytochrome c 2 oxidoreductase (RXN0821_c)
   FMN_c + H_c + L Lactate c <=> FMNH2_c + Pyruvate_c  (cytosol)
   Genes: RSP_0829

659. NADPH FMN oxidoreductase (RXN1080_c), EC 1.5.1.29
   FMNH2_c + NADP_c <=> FMN_c + 2 H_c + NADPH_c  (cytosol)
   Genes: RSP_3069

660. Lactate NAD oxidoreductase (RXN0822_c), EC 1.1.1.28
   D Lactate c + NAD_c <=> H_c + NADH_c + Pyruvate_c  (cytosol)
   Genes: RSP_0407

661. Nicotinate nucleotide dimethylbenzimidazole (RXN0837_c), EC 2.4.2.21
   Dimethylbenzimidazole_c + Nicotinate ribonucleotide c <=> alpha Ribazole 5 phosphate c + H_c + Niacin_c  (cytosol)
   Genes: RSP_2428

662. alpha ribazole 5 phosphate phosphatase (RXN0660_c), EC 3.1.3.73
   alpha Ribazole 5 phosphate c + H2O_c => Phosphate_c + alpha Ribazole c  (cytosol)
   Genes: RSP_0789

663. 3 Carboxy 1 hydroxypropyl ThPP lipoamde (RXN0859_c), EC 1.2.4.2
   3 Carboxy 1 hydroxypropyl ThPP c + 2 H_c + Lipoamide_c => S Succinyldihydrolipoamide c + TPP_c  (cytosol)
   Genes: RSP_0965

664. 2 Oxoglutarate Thiamin diphosphate 2 oxidoreductasedecarboxylating (RXN0858_c), EC 1.2.4.2
   2 Oxoglutarate c + TPP_c => 3 Carboxy 1 hydroxypropyl ThPP c + CO2_c  (cytosol)
   Genes: RSP_0965

665. 2 Oxoadipate lipoamde 2 oxidoreductasedecarboxylating and acceptor succinylating (RXN0860_c), EC 1.2.4.2
   2 Oxoadipate c + 2 H_c + Lipoamide_c => S Glutaryldihydrolipoamide E c + CO2_c  (cytosol)
   Genes: RSP_0965

666. adenosine 3 5 bisphosphate sulfite oxidized thioredoxin (RXN0865_c), EC 1.8.4.8
   3 phosphoadenylylsulfate c + Reduced thioredoxin <=> 2 H_c + Adenosine 3 5 bisphosphate c + Sulfite_c + Oxidized thioredoxin  (cytosol)
   Genes: RSP_1941

667. 1 Deoxy D xylulose 5 phosphate isomeroreductase (RXN0873_c), EC 1.1.1.267
   2 C methyl D erythritol4 phosphate c + NADP_c <=> 1 deoxy D xylulose5 phosphate c + H_c + NADPH_c  (cytosol)
   Genes: RSP_2709

668. 1 deoxy D xylulose 5 phosphate 3 amino 2 oxopropyl phosphate 3 amino 2 oxopropyltransferase phosphate hydrolysing cyclizing (RXN1070_c), EC 2.6.99.2
   3 Amino 2 oxopropyl phosphate c + 1 deoxy D xylulose5 phosphate c => 2 H2O_c + H_c + Pyridoxine phosphate c + Phosphate_c  (cytosol)
   Genes: RSP_1672

669. 2 phospho D glycerate hydro lyase phosphoenolpyruvate forming (RXN0420_c), EC 4.2.1.11
   2 Phospho D glycerate c <=> H2O_c + Phosphoenolpyruvate_c  (cytosol)
   Genes: RSP_2491

670. Phosphoribosyl ATP pyrophosphohydrolase (RXN0433_c), EC 3.6.1.31
   H2O_c + Phosphoribosyl ATP c => H_c + PPi_c + Phosphoribosyl AMP c  (cytosol)
   Genes: RSP_2241

671. isopentenyl diphosphate NADP oxidoreductase (RXN0878_c), EC 1.17.1.2
   1 Hydroxy 2 methyl 2 butenyl 4 diphosphate c + H_c + NADPH_c => H2O_c + Isopentenyldiphosphate_c + NADP_c  (cytosol)
   Genes: RSP_1666

672. 1 5 phospho D ribosyl AMP 1 6 hydrolase (RXN0434_c), EC 3.5.4.19
   H2O_c + Phosphoribosyl AMP c <=> phosphoribosylformiminoaicar phosphate c  (cytosol)
   Genes: RSP_2627

673. N 5 Phospho D ribosylformimino 5 amino 1 (RXN0435_c), EC 5.3.1.16
   phosphoribosylformiminoaicar phosphate c <=> phosphoribulosylformimino AICAR phosphate c  (cytosol)
   Genes: RSP_2243

674. 4 5 Dihydro 4 oxo 5 imidazolepropanoate hydro lyase (RXN0443_c), EC 4.2.1.49
   4 Imidazolone 5 propanoate c <=> H2O_c + Urocanate_c  (cytosol)
   Genes: RSP_2936

675. 4 imidazolone 5 propanoate amidohydrolase (RXN0444_c), EC 3.5.2.7
   4 Imidazolone 5 propanoate c + H2O_c => N Formimino L glutamate c  (cytosol)
   Genes: RSP_2934

676. 2 Dehydro 3 deoxy D octonate 8 phosphate (RXN0457_c), EC 2.5.1.55
   D Arabinose5 phosphate c + H2O_c + Phosphoenolpyruvate_c => 3 Deoxy D manno octulosonate8 phosphate c + Phosphate_c  (cytosol)
   Genes: RSP_3849

677. 3 Deoxy D manno octulosonate 8 phosphate 8 phosphohydrolase (RXN0462_c), EC 3.1.3.45
   H2O_c + 3 Deoxy D manno octulosonate8 phosphate c => KDO_c + Phosphate_c  (cytosol)
   Genes: unknown gene

678. N Succinyl LL 2 6 diaminoheptanedioate amidohydrolase (RXN0467_c), EC 3.5.1.18
   H2O_c + N Succinyl L 2 6 diaminopimelate c <=> LL 2 6 Diaminopimelate c + Succinate_c  (cytosol)
   Genes: RSP_1128

679. LL 2 6 Diaminoheptanedioate 2 epimerase (RXN0468_c), EC 5.1.1.7
   LL 2 6 Diaminopimelate c <=> meso 2 6 Diaminopimelate c  (cytosol)
   Genes: RSP_0936

680. Nicotinamide ribonucleotide phosphohydrolase (RXN0480_c), EC 3.1.3.5
   H2O_c + Nicotinamide ribonucleotide c => Phosphate_c + N Ribosylnicotinamide c  (cytosol)
   Genes: RSP_2545

681. Nicotinate D ribonucleotide phosphohydrolase (RXN0481_c), EC 3.1.3.5
   H2O_c + Nicotinate ribonucleotide c => Nicotinate D ribonucleoside c + Phosphate_c  (cytosol)
   Genes: RSP_2545

682. Nicotinamide_amidohydrolase (RXN0485_c), EC 3.5.1.19
   H2O_c + Nicotinamide_c => Niacin_c + NH3_c  (cytosol)
   Genes: RSP_1368

683. NAD_phosphohydrolase (RXN0490_c), EC 3.6.1.22
   H2O_c + NAD_c => AMP_c + 2 H_c + Nicotinamide ribonucleotide c  (cytosol)
   Genes: RSP_0708

684. dimethyallyl diphosphate NADP oxidoreductase (RXN0879_c), EC 1.17.1.2
   DMAPP_c + H2O_c + NADP_c <=> 1 Hydroxy 2 methyl 2 butenyl 4 diphosphate c + H_c + NADPH_c  (cytosol)
   Genes: RSP_1666

685. Farnesyl diphosphate Isopentenyl diphosphate farnesyl transferase (RXN0881_c), EC 2.5.1.-
   Farnesyldiphosphate_c + H_c + Isopentenyldiphosphate_c => PPi_c + trans trans cis Geranylgeranyl diphosphate c  (cytosol)
   Genes: RSP_2707

686. CTP alpha D glucose 1 phosphate cytidylyltransferase (RXN1813_c), EC 2.7.7.33
   CTP_c + Glucose 1 phosphate c + H_c <=> CDP glucose c + PPi_c  (cytosol)
   Genes: RSP_1538

687. di trans poly cis Decaprenyl diphosphate isopentenyl diphosphate undecaprenylcistransferase (RXN0882_c), EC 2.5.1.31
   7 Isopentenyldiphosphate_c + trans trans cis Geranylgeranyl diphosphate c => H_c + 7 PPi_c + Bactoprenyl diphosphate c  (cytosol)
   Genes: RSP_2707

688. rxn03394 (RXN1020_c)
   2 Octaprenylphenol c + H_c + NADPH_c + O2_c => 2 Octaprenyl 6 hydroxyphenol c + H2O_c + NADP_c  (cytosol)
   Genes: RSP_1337

689. 2 octaprenyl 6 hydroxyphenol methylase (RXN1023_c), EC 2.1.1.64
   2 Octaprenyl 6 hydroxyphenol c + S Adenosyl L methionine c <=> 2 Octaprenyl 6 methoxyphenol c + S Adenosyl homocysteine c  (cytosol)
   Genes: RSP_1175

690. rxn03396 (RXN1024_c), EC 1.14.13.-
   2 Octaprenyl 6 methoxyphenol c + NADPH_c + O2_c => 2 Octaprenyl 6 methoxy 1 4 benzoquinone c + H2O_c + H_c + NADP_c  (cytosol)
   Genes: RSP_1869 and RSP_1492

691. RXN1025_c, EC 2.1.1.-
   2 Octaprenyl 6 methoxy 1 4 benzoquinone c + S Adenosyl L methionine c <=> 2 Octaprenyl 3 methyl 6 methoxy 1 4 benzoquinone c + S Adenosyl homocysteine c  (cytosol)
   Genes: RSP_1338

692. 2 Octaprenyl 3 methyl 6 methoxy 1 4 benzoquinone NADPH2 oxygen (RXN1026_c), EC 1.14.13.-
   2 Octaprenyl 3 methyl 6 methoxy 1 4 benzoquinone c + H_c + NADPH_c + O2_c => 2 Octaprenyl 3 methyl 5 hydroxy 6 methoxy 1 4 benzoquinone c + H2O_c + NADP_c  (cytosol)
   Genes: RSP_1869 and RSP_1492

693. 3 demethylubiquinone 9 3 o methyltransferase (RXN1028_c), EC 2.1.1.64
   2 Octaprenyl 3 methyl 5 hydroxy 6 methoxy 1 4 benzoquinone c + S Adenosyl L methionine c <=> S Adenosyl homocysteine c + Q_c  (cytosol)
   Genes: RSP_1175

694. NADPH Ubiquinol oxidoreductase (RXN1081_c)
   H_c + NADPH_c + Q_c => NADP_c + QH2_c  (cytosol)
   Genes: RSP_3381

695. 2 3 Dihydroxy 3 methylbutanoate NADP oxidoreductase isomerizing (RXN1036_c), EC 1.1.1.86
   ALCTT_c + H_c + NADPH_c <=> 2 3 Dihydroxy isovalerate c + NADP_c  (cytosol)
   Genes: RSP_1865

696. 2 3 Dihydroxy 3 methylbutanoate hydro lyase (RXN1040_c), EC 4.2.1.9
   2 3 Dihydroxy isovalerate c => 3 Methyl 2 oxobutanoate c + H2O_c  (cytosol)
   Genes: RSP_3074

697. Formamide_amidohydrolase (RXN0497_c), EC 3.5.1.49
   Formamide_c + H2O_c => Formate_c + NH3_c  (cytosol)
   Genes: RSP_3508

698. formamidopyrimidine nucleoside triphosphate amidohydrolase (RXN1339_c), EC 3.5.4.16
   Formamidopyrimidine_nucleoside_triphosphate + H2O_c <=> 2 5 Diaminopyrimidine nucleoside triphosphate c + Formate_c + H_c  (cytosol)
   Genes: RSP_1852

699. 2 5 Diaminopyrimidine nucleoside triphosphate mutase (RXN1340_c), EC 6.-.-.-
   2 5 Diaminopyrimidine nucleoside triphosphate c <=> 2 5 Diamino 6 5 triphosphoryl 3 4 trihydroxy 2 oxopentyl amino 4 oxopyrimidine c  (cytosol)
   Genes: RSP_1852

700. 2 Amino 4 hydroxy 6 erythro 1 2 3 trihydroxypropyl dihydropteridine triphosphate hydrolase (RXN1341_c)
   Dihydroneopterin_c + H2O_c <=> 2 5 Diamino 6 5 triphosphoryl 3 4 trihydroxy 2 oxopentyl amino 4 oxopyrimidine c  (cytosol)
   Genes: RSP_1852

701. 3 octaprenyl 4 hydroxybenzoate carboxy lyase (RXN1022_c), EC 4.1.1.-
   3 Octaprenyl 4 hydroxybenzoate c + H_c => 2 Octaprenylphenol c + CO2_c  (cytosol)
   Genes: RSP_0467 or RSP_0468

702. 3 Isopropylmalate NAD oxidoreductase (RXN1045_c), EC 1.1.1.85
   3 Isopropylmalate c + NAD_c <=> 2 isopropyl 3 oxosuccinate c + H_c + NADH_c  (cytosol)
   Genes: RSP_0859

703. CustomReaction (RXN1072_c)
   Crotonyl CoA c + H_c + NADPH_c <=> Butyryl CoA c + NADP_c  (cytosol)
   Genes: RSP_0960

704. 5 6 Dihydrouracil NADP oxidoreductase (RXN1076_c), EC 1.3.1.2
   Hydrouracil_c + NADP_c <=> H_c + NADPH_c + Uracil_c  (cytosol)
   Genes: RSP_0187 or RSP_0189

705. S lactaldehyde NAD oxidoreductase (RXN1073_c), EC 1.2.1.21
   H2O_c + L Lactaldehyde c + NAD_c <=> 2 H_c + L Lactate c + NADH_c  (cytosol)
   Genes: RSP_2372

706. pyruvaldehyde NAD oxidoreductase (RXN1074_c), EC 1.2.1.22
   H2O_c + 2 Oxopropanal c + NAD_c <=> 2 H_c + NADH_c + Pyruvate_c  (cytosol)
   Genes: RSP_2372

707. N carbamyl L glutamate amidohydrolase (RXN1087_c)
   N Carbamyl L glutamate c + H2O_c + H_c => CO2_c + L Glutamate c + NH3_c  (cytosol)
   Genes: RSP_0184

708. L Isoleucine 2 oxoglutarate aminotransferase (RXN1041_c), EC 2.6.1.42
   2 Oxoglutarate c + L Isoleucine c <=> 3MOP_c + L Glutamate c  (cytosol)
   Genes: RSP_1140

709. 2 3 Dihydroxy 3 methylpentanoate hydro lyase (RXN1047_c), EC 4.2.1.9
   2 3 Dihydroxy 3 methylvalerate c <=> 3MOP_c + H2O_c  (cytosol)
   Genes: RSP_3074 or RSP_0176

710. Acetamide_amidohydrolase (RXN0504_c), EC 3.5.1.4
   Acetamide_c + H2O_c => Acetate_c + NH3_c  (cytosol)
   Genes: RSP_3526 or RSP_3253

711. CustomReaction (RXN0506_c)
   2 ATP_c + Reducedferredoxin_c + 2 H2O_c => 2 ADP_c + Oxidizedferredoxin_c + H2_c + 2 Phosphate_c  (cytosol)
   Genes: RSP_0539 and RSP_0540 and RSP_0541

712. CustomReaction (RXN0507_c)
   16 ATP_c + Reducedferredoxin_c + 16 H2O_c => 16 ADP_c + Oxidizedferredoxin_c + H2_c + 14 H_c + 16 Phosphate_c  (cytosol)
   Genes: RSP_0539 and RSP_0540 and RSP_0541

713. L Arginine carboxy lyase (RXN1252_c), EC 4.1.1.19
   L Arginine c + H_c => Agmatine_c + CO2_c  (cytosol)
   Genes: unknown gene

714. precorrin 3A NADH oxygen oxidoreductase 20 hydroxylating (RXN1317_c), EC 1.14.13.83
   H_c + NADH_c + O2_c + Precorrin 3A c <=> H2O_c + NAD_c + Precorrin 3B c  (cytosol)
   Genes: unknown gene

715. undecaprenyl diphosphate phosphohydrolase (RXN0581_c), EC 3.6.1.27
   H2O_c + Bactoprenyl diphosphate c => H_c + Phosphate_c + Undecaprenylphosphate_c  (cytosol)
   Genes: RSP_1150 or RSP_0119 or RSP_2161

716. Neurosporene hydrogen donor oxygen oxidoreductase (RXN1319_c)
   Neurosporene + NAD_c <=> Lycopene + H_c + NADH_c  (cytosol)
   Genes: RSP_0271

717. GTP 8 9 hydrolase (RXN1338_c), EC 3.5.4.16
   GTP_c + H2O_c + H_c <=> Formamidopyrimidine_nucleoside_triphosphate  (cytosol)
   Genes: RSP_1852

718. GTP amine hydrolysis (RXN1357_c)
   GTP_c + H2O_c + H_c => NH3_c + XTP_c  (cytosol)
   Genes: unknown gene

719. XTP_pyrophosphohydrolase (RXN0743_c), EC 3.6.1.19
   H2O_c + XTP_c => H_c + PPi_c + XMP_c  (cytosol)
   Genes: RSP_2912

720. UDP 6 sulfo 6 deoxyglucose sulfohydrolase (RXN1405_c), EC 3.13.1.1
   H_c + Sulfite_c + UDP glucose c <=> UDP 6 sulfoquinovose c + H2O_c  (cytosol)
   Genes: RSP_2569

721. UDP sulfoquinovose diacylglycerol alpha D sulfoquinovosyltransferase (RXN1406_c)
   1 2 Diacyl sn glycerol c + UDP 6 sulfoquinovose c <=> SQDG + 2 H_c + UDP_c  (cytosol)
   Genes: RSP_2567 and RSP_2568

722. glutarate semialdehyde NAD oxidoreductase (RXN1714_c), EC 1.2.1.20
   5 Oxopentanoate c + H2O_c + NAD_c <=> Glutarate_c + 2 H_c + NADH_c  (cytosol)
   Genes: RSP_1012

723. Glutarate CoA ligase ADP forming (RXN1715_c), EC 6.2.1.6
   ATP_c + CoA_c + Glutarate_c => ADP_c + Glutaryl CoA c + Phosphate_c  (cytosol)
   Genes: RSP_1463

724. 3 Oxopropanoate NAD oxidoreductase (RXN1716_c), EC 1.2.1.15
   H2O_c + 3 Oxopropanoate c + NAD_c <=> 2 H_c + Malonate_c + NADH_c  (cytosol)
   Genes: RSP_2962

725. D Altronate NAD 3 oxidoreductase (RXN1717_c), EC 1.1.1.58
   D Altronate c + NAD_c <=> H_c + NADH_c + D Tagaturonate c  (cytosol)
   Genes: RSP_0480